Butanoate metabolism in Lacticaseibacillus rhamnosus HN001
Subsystem of Lactobacillus rhamnosus HN001 (Tjmoutinho/Lactobacillus), a genome-scale metabolic model of Lacticaseibacillus rhamnosus HN001. It holds 3 reactions and 3 genes.
The model file names no subsystems; reactions are grouped by the subsystem or pathway that their identifiers have in BiGG, VMH, KEGG or MetaCyc, so a group may be only a fragment of its pathway.

- ACTN ⇌ (S)-Acetoin in the cytosol. (R)-Acetoin racemase (EC 5.1.2.4), encoded by 486408_._6_._peg_._288.
- NADH + H+ + Butanal ⇌ NAD + n-Butanol in the cytosol. rxn02527 (EC 1.1.1.-), encoded by 486408_._6_._peg_._602.
- ATP + CoA + Acetoacetate → PPi + AMP + H+ + Acetoacetyl-CoA in the cytosol. Acetoacetate:CoA ligase (AMP-forming) (EC 6.2.1.16), encoded by 486408_._6_._peg_._2461.

Genes: 486408_._6_._peg_._288, 486408_._6_._peg_._602, 486408_._6_._peg_._2461